One carbon pool by folate in Streptococcus mutans
Subsystem of 1309.182 (emmamglass/ProbioticsAndWomensHealth), a genome-scale metabolic model of Streptococcus mutans. It holds 14 reactions and 10 genes.
The model file names no subsystems; reactions are grouped by the subsystem or pathway that their identifiers have in BiGG, VMH, KEGG or MetaCyc, so a group may be only a fragment of its pathway.
Identifiers like rum:CK1_06990 are KEGG genes, often of other species, which seem to stand in for this genome's matching genes.

1. 5-Formyltetrahydrofolate Cyclo-Ligase, EC 6.3.3.2
   5-Formyltetrahydrofolate + ATP → 5-10-Methenyltetrahydrofolate + ADP + Phosphate  (cytosol)
   Genes: rum:CK1_06990 or lcn:C270_04450 or smj:SMULJ23_1650

2. N2-Formyl-N1-(5-phospho-D-ribosyl)glycinamide formyltransferase, EC 2.1.2.2
   2 H+ + Tetrahydrofolate + N-Formyl-GAR ⇌ GAR + H2O + 5-10-Methenyltetrahydrofolate  (cytosol)
   Genes: smu:SMU_35

3. Methenyltetrahydrofolate Cyclohydrolase, EC 3.5.4.9
   H+ + 10-Formyltetrahydrofolate ⇌ H2O + 5-10-Methenyltetrahydrofolate  (cytosol)
   Genes: smut:SMUGS5_02510

4. Methylenetetrahydrofolate Dehydrogenase (Nadp+), EC 1.5.1.5
   NADPH + 5-10-Methenyltetrahydrofolate ⇌ NADP + 5-10-Methylenetetrahydrofolate  (cytosol)
   Genes: smut:SMUGS5_02510

5. 5-Methyltetrahydrofolate:Nad+ Oxidoreductase, EC 1.5.1.20
   NADH + H+ + 5-10-Methylenetetrahydrofolate ⇌ NAD + 5-Methyltetrahydrofolate  (cytosol)
   Genes: sags:SaSA20_1663

6. 5,10-methylenetetrahydrofolate reductase (FADH)-(NADP), EC 1.5.1.20
   NADPH + H+ + 5-10-Methylenetetrahydrofolate ⇌ NADP + 5-Methyltetrahydrofolate  (cytosol)
   Genes: sags:SaSA20_1663

7. Formate--Tetrahydrofolate Ligase, EC 6.3.4.3
   Tetrahydrofolate + ATP + Formate ⇌ 10-Formyltetrahydrofolate + ADP + Phosphate  (cytosol)
   Genes: smut:SMUGS5_04735

8. 10-Formyltetrahydrofolate:L-methionyl-tRNA N-formyltransferase, EC 2.1.2.9
   L-Methionyl-tRNA + 10-Formyltetrahydrofolate ⇌ N-Formylmethionyl-tRNA + H+ + Tetrahydrofolate  (cytosol)
   Genes: smu:SMU_481 or eat:EAT1b_2867

9. 5,6,7,8-Tetrahydrofolate:Nadp+ Oxidoreductase, EC 1.5.1.3
   Folate + 2 NADPH + 2 H+ ⇌ 2 NADP + Tetrahydrofolate  (cytosol)
   Genes: smu:SMU_947

10. 5,6,7,8-tetrahydrofolate:NADP+ oxidoreductase, EC 1.5.1.3
   NADP + Tetrahydrofolate ⇌ NADPH + H+ + Dihydrofolate  (cytosol)
   Genes: smu:SMU_947

11. Dihydrofolate:NAD+ oxidoreductase, EC 1.5.1.3
   NAD + Dihydrofolate ⇌ NADH + H+ + Folate  (cytosol)
   Genes: smu:SMU_947

12. 5,6,7,8-Tetrahydrofolate:NAD+ oxidoreductase, EC 1.5.1.3
   2 NAD + Tetrahydrofolate ⇌ 2 NADH + 2 H+ + Folate  (cytosol)
   Genes: smu:SMU_947

13. Dihydrofolate:NADP+ oxidoreductase, EC 1.5.1.3
   NADP + Dihydrofolate ⇌ NADPH + H+ + Folate  (cytosol)
   Genes: smu:SMU_947

14. 5,6,7,8-Tetrahydrofolate:NAD+ oxidoreductase, EC 1.5.1.3
   NADH + H+ + Dihydrofolate ⇌ NAD + Tetrahydrofolate  (cytosol)
   Genes: smu:SMU_947

Genes: rum:CK1_06990, lcn:C270_04450, smj:SMULJ23_1650, smut:SMUGS5_04735, smu:SMU_35, smu:SMU_481, eat:EAT1b_2867, smu:SMU_947, smut:SMUGS5_02510, sags:SaSA20_1663